Ether lipid metabolism - Lacinutrix sp. 5H-3-7-4
KEGG pathway lan00565
Organism: Lacinutrix sp. 5H-3-7-4 (Prokaryotes > Bacteria > Bacteroidota > Lacinutrix)
The steps and any description are KEGG's general ones. This genome's genes are matched to them by orthology.
Only part of this genome's gene assignments is listed here.
Class: Metabolism > Lipid metabolism

Reactions:
O-1-Alk-1-enyl-2-acyl-sn-glycero-3-phosphoethanolamine => 1-(1-Alkenyl)-sn-glycero-3-phosphoethanolamine. O-1-Alk-1-enyl-2-acyl-sn-glycero-3-phosphoethanolamine + H2O <=> 1-(1-Alkenyl)-sn-glycero-3-phosphoethanolamine + Carboxylate (R07379, EC 3.1.1.4). Catalysed by phospholipase A1/A2: Lacal_2817.
1-Radyl-2-acyl-sn-glycero-3-phosphocholine => 1-Organyl-2-lyso-sn-glycero-3-phosphocholine. 1-Radyl-2-acyl-sn-glycero-3-phosphocholine + H2O <=> 1-Organyl-2-lyso-sn-glycero-3-phosphocholine + Carboxylate (R07387, EC 3.1.1.4). Catalysed by phospholipase A1/A2: Lacal_2817.
